target_model_Cluster16_nrps (kaist-sbml/gem): Purine and Pyrimidine Biosynthesis
Organism: an organism or community that the file does not name
21 reactions and 24 genes.

- IMP + L-Aspartate + GTP → GDP + 2 H+ + Phosphate + N6-(1,2-Dicarboxyethyl)-AMP in the cytoplasm. adenylosuccinate synthase (EC 6.3.4.4), encoded by XNR_RS15935.
- N6-(1,2-Dicarboxyethyl)-AMP ⇌ AMP + Fumarate in the cytoplasm. adenylsuccinate lyase (EC 4.3.2.2), encoded by XNR_RS27530.
- (S)-2-[5-Amino-1-(5-phospho-D-ribosyl)imidazole-4-carboxamido]succinate ⇌ Fumarate + 5-Amino-1-(5-Phospho-D-ribosyl)imidazole-4-carboxamide in the cytoplasm. adenylosuccinate lyase (EC 4.3.2.2), encoded by XNR_RS27530.
- 10-Formyltetrahydrofolate + 5-Amino-1-(5-Phospho-D-ribosyl)imidazole-4-carboxamide ⇌ 5,6,7,8-Tetrahydrofolate + 5-Formamido-1-(5-phospho-D-ribosyl)imidazole-4-carboxamide in the cytoplasm. phosphoribosylaminoimidazolecarboxamide formyltransferase (EC 2.1.2.3), encoded by XNR_RS19175.
- H2O + IMP ⇌ 5-Formamido-1-(5-phospho-D-ribosyl)imidazole-4-carboxamide in the cytoplasm. IMP cyclohydrolase (EC 2.1.2.3, 3.5.4.10), encoded by XNR_RS19175.
- N1-(5-Phospho-D-ribosyl)glycinamide + 10-Formyltetrahydrofolate ⇌ N2-Formyl-N1-(5-phospho-D-ribosyl)glycinamide + 5,6,7,8-Tetrahydrofolate + H+ in the cytoplasm. phosphoribosylglycinamide formyltransferase (EC 2.1.2.2), encoded by XNR_RS19170.
- N2-Formyl-N1-(5-phospho-D-ribosyl)glycinamide + H2O + ATP + L-Glutamine → Phosphate + ADP + H+ + L-Glutamate + 2-(Formamido)-N1-(5-phospho-D-ribosyl)acetamidine in the cytoplasm. phosphoribosylformylglycinamidine synthase (EC 6.3.5.3), encoded by XNR_RS14110 and XNR_RS14105 and XNR_RS14100.
- 2-(Formamido)-N1-(5-phospho-D-ribosyl)acetamidine + ATP → 5-amino-1-(5-phospho-D-ribosyl)imidazole + 2 H+ + ADP + Phosphate in the cytoplasm. phosphoribosylaminoimidazole synthase (EC 6.3.3.1), encoded by XNR_RS14085.
- CO2 + 5-amino-1-(5-phospho-D-ribosyl)imidazole ⇌ H+ + 5-amino-1-(5-phospho-D-ribosyl)imidazole-4-carboxylate in the cytoplasm. phosphoribosylaminoimidazole carboxylase (EC 4.1.1.21), encoded by XNR_RS09715 and XNR_RS09720.
- L-Aspartate + 5-amino-1-(5-phospho-D-ribosyl)imidazole-4-carboxylate + ATP → (S)-2-[5-Amino-1-(5-phospho-D-ribosyl)imidazole-4-carboxamido]succinate + H+ + Phosphate + ADP in the cytoplasm. phosphoribosylaminoimidazolesuccinocarboxamide synthase (EC 6.3.2.6), encoded by XNR_RS14155.
- L-Aspartate + Carbamoyl phosphate → H+ + Phosphate + N-Carbamoyl-L-aspartate in the cytoplasm. aspartate carbamoyltransferase (EC 2.1.3.2), encoded by XNR_RS26590.
- (S)-Dihydroorotate + H2O ⇌ H+ + N-Carbamoyl-L-aspartate in the cytoplasm. dihydroorotase (EC 3.5.2.3), encoded by XNR_RS26595 or XNR_RS02780.
- UTP + ATP + Ammonium → 2 H+ + CTP + Phosphate + ADP in the cytoplasm. CTP synthase (NH3) (EC 6.3.4.2), encoded by XNR_RS25005.
- UTP + H2O + ATP + L-Glutamine → CTP + ADP + 2 H+ + Phosphate + L-Glutamate in the cytoplasm. CTP synthase (glutamine) (EC 6.3.4.2), encoded by XNR_RS25005.
- Menaquinone 9 + (S)-Dihydroorotate → Menaquinol 9 + Orotate in the cytoplasm. dihydroorotic acid (menaquinone-9), encoded by XNR_RS26615.
- Orotidine 5'-phosphate + Diphosphate ⇌ Orotate + 5-Phospho-alpha-D-ribose 1-diphosphate in the cytoplasm. orotate phosphoribosyltransferase (EC 2.4.2.10), encoded by XNR_RS15855.
- H2O + 5-Phospho-alpha-D-ribose 1-diphosphate + L-Glutamine → L-Glutamate + 5-Phospho-beta-D-ribosylamine + Diphosphate in the cytoplasm. glutamine phosphoribosyldiphosphate amidotransferase (EC 2.4.2.14), encoded by XNR_RS14090.
- Glycine + 5-Phospho-beta-D-ribosylamine + ATP ⇌ N1-(5-Phospho-D-ribosyl)glycinamide + H+ + Phosphate + ADP in the cytoplasm. phosphoribosylglycinamide synthase (EC 6.3.4.13), encoded by XNR_RS14170.
- H2O + NAD+ + IMP → NADH + Xanthosine 5'-phosphate + H+ in the cytoplasm. IMP dehydrogenase (EC 1.1.1.205), encoded by (XNR_RS18860 and XNR_RS26735 and XNR_RS18865) or XNR_RS18860 or XNR_RS26735.
- H2O + Xanthosine 5'-phosphate + ATP + L-Glutamine → 2 H+ + Diphosphate + AMP + GMP + L-Glutamate in the cytoplasm. GMP synthase (EC 6.3.5.2), encoded by XNR_RS18930.
- Orotidine 5'-phosphate + H+ → CO2 + UMP in the cytoplasm. orotidine-5'-phosphate decarboxylase (EC 4.1.1.23), encoded by XNR_RS26620.

Genes: XNR_RS27530, XNR_RS15935, XNR_RS19175, XNR_RS09715, XNR_RS09720, XNR_RS26590, XNR_RS25005, XNR_RS26615, XNR_RS26595, XNR_RS02780, XNR_RS19170, XNR_RS14090, XNR_RS18930, XNR_RS18860, XNR_RS26735, XNR_RS18865, XNR_RS26620, XNR_RS15855, XNR_RS14170, XNR_RS14085, XNR_RS14155, XNR_RS14110, XNR_RS14105, XNR_RS14100